A KEGG organism pathway
Organism: Anaeromyxobacter dehalogenans 2CP-C (Prokaryotes > Bacteria > Myxococcota > Anaeromyxobacter)
Derived from the reference map by orthology, which does not show that the pathway is active here.

Reactions
D-Glucose 1-phosphate => dTDP-glucose. dTTP + D-Glucose 1-phosphate <=> Diphosphate + dTDP-glucose (R02328, EC 2.7.7.24). Catalysed by glucose-1-phosphate thymidylyltransferase: Adeh_4290.
dTDP-glucose => dTDP-4-oxo-6-deoxy-D-glucose. dTDP-glucose <=> dTDP-4-oxo-6-deoxy-D-glucose + H2O (R06513, EC 4.2.1.46). Catalysed by dTDP-glucose 4,6-dehydratase: Adeh_1955, Adeh_4288.

Name of this pathway: Acarbose and validamycin biosynthesis - Anaeromyxobacter dehalogenans 2CP-C
KEGG pathway ade00525
Class: Metabolism > Biosynthesis of other secondary metabolites
